Valine, leucine, and isoleucine metabolism in an organism or community that the file does not name
Subsystem of TorientalisShintoku (maureencarey/paradigm), a genome-scale metabolic model of an organism or community that the file does not name. It holds 3 reactions and 3 genes.
The model file names no subsystems; reactions are grouped by the subsystem or pathway that their identifiers have in BiGG, VMH, KEGG or MetaCyc, so a group may be only a fragment of its pathway.

- 3-Carboxy-2-hydroxy-4-methylpentanoate + Nicotinamide adenine dinucleotide => 3-Carboxy-4-methyl-2-oxopentanoate + H+ + Nicotinamide adenine dinucleotide - reduced in the cytosol. 3-isopropylmalate dehydrogenase (EC 1.1.1.85), encoded by TOT_040000942-t26_1-p1.
- 4-Methyl-2-oxopentanoate + L-Glutamate => 2-Oxoglutarate + L-Leucine in the cytosol. Leucine transaminase (irreversible) (EC 2.6.1.6, 2.6.1.67, 2.6.1.42), encoded by TOT_020000031-t26_1-p1.
- 3-Methyl-2-oxobutanoate + H+ + Lipoamide => S-(2-Methylpropanoyl)-dihydrolipoamide + CO2 in the cytosol. 3-Methyl-2-oxobutanoate:lipoamide oxidoreductase(decarboxylating and acceptor-2-methylpropanoylating) (EC 1.2.4.4), encoded by TOT_010001324-t26_1-p1.

Genes: TOT_040000942-t26_1-p1, TOT_020000031-t26_1-p1, TOT_010001324-t26_1-p1